Aminosugar metabolism in Streptococcus pneumoniae GA19923
Subsystem of AGORA2 Streptococcus pneumoniae GA19923, a genome-scale metabolic model of Streptococcus pneumoniae GA19923, version 2.01. It holds 15 reactions and 19 genes.

- N-acetylneuraminate -> N-acetyl-D-mannosamine + Pyruvate in the cytosol. N-Acetylneuraminate lyase (EC 4.1.3.3), encoded by CN68_RS10825. Rhea 23299; KEGG R01811; MetaNetX MNXR95296.
- N-acetyl-D-mannosamine + ATP -> N-acetyl-D-mannosamine 6-phosphate(2-) + ADP + H+ in the cytosol. N-Acetyl-D-Mannosamine Kinase (EC 2.7.1.60), encoded by CN68_RS10820 or CN68_RS13400. Rhea 25256; KEGG R02705; MetaNetX MNXR95805.
- N-acetyl-D-mannosamine 6-phosphate(2-) <-> N-acetyl-D-glucosamine 6-phosphate(2-) in the cytosol. N-acetylmannosamine 6-phosphate epimerase (EC 5.1.3.9), encoded by CN68_RS10865. MetaNetX MNXR81674.
- N-acetyl-D-glucosamine 6-phosphate(2-) + H2O -> Acetate + D-Glucosamine 6-phosphate in the cytosol. N-Acetylglucosamine-6-Phosphate Deacetylase (EC 3.5.1.25), encoded by CN68_RS12885. Rhea 22939; KEGG R02059; MetaNetX MNXR95528.
- D-Glucosamine 6-phosphate + H2O -> D-Fructose 6-phosphate + Ammonium in the cytosol. Glucosamine-6-Phosphate Deaminase (EC 3.5.99.6), encoded by CN68_RS07260. Rhea 12175; KEGG R00765; MetaNetX MNXR99905.
- D-Fructose 6-phosphate + L-glutamine -> D-Glucosamine 6-phosphate + L-glutamate in the cytosol. Glutamine-Fructose-6-Phosphate Transaminase (EC 2.6.1.16), encoded by 760801.3.277.peg. MetaNetX MNXR100107.
- H2O + UDP-N-acetyl-alpha-D-glucosamine(2-) <-> N-acetyl-D-mannosamine + H+ + UDP in the cytosol. UDP-N-acetyl-D-glucosamine 2-epimerase (Hydrolysis) (EC 3.2.1.183, 5.1.3.14, 5.1.3.7), encoded by CN68_RS05170. KEGG R00414; MetaNetX MNXR105025.
- N,N-diacetylchitobiose + H2O <-> 2 N-acetyl-D-glucosamine in the cytosol. Hexosaminidase (EC 3.2.1.52), encoded by CN68_RS03810. MetaNetX MNXR5635.
- N-acetylneuraminate + CTP -> CMP-N-acetyl-beta-neuraminate(2-) + Diphosphate in the cytosol. CMP Sialic Acid Synthase (EC 2.7.7.43), encoded by CN68_RS07115. MetaNetX MNXR68555.
- N-Acetyl-D-glucosamine 1-phosphate + H+ + UTP -> Diphosphate + UDP-N-acetyl-alpha-D-glucosamine(2-) in the cytosol. UDP-N-Acetylglucosamine Diphosphorylase (EC 2.7.7.23), encoded by 760801.3.1169_5_4.peg. MetaNetX MNXR105033.
- UDP-N-acetyl-alpha-D-glucosamine(2-) <-> UDP-N-acetyl-D-mannosamine in the cytosol. UDP-N-acetylglucosamine 2-epimerase (EC 5.1.3.14), encoded by CN68_RS05170. MetaNetX MNXR55976.
- UDP-N-acetyl-D-mannosamine + Undecaprenyl diphospho N-acetyl-glucosamine <-> N-Acetyl-beta-D-mannosaminyl-1,4-N-acetyl-D- glucosaminyldiphosphoundecaprenol + H+ + UDP in the cytosol. beta-1,4-N-acetylmannosaminyltransferase (EC 2.4.1.187), encoded by CN68_RS05145. MetaNetX MNXR71097.
- UDP-N-acetyl-alpha-D-glucosamine(2-) <-> UDP-N-acetyl-D-galactosamine(2-) in the cytosol. UDP-N-Acetylglucosamine 4-Epimerase (EC 5.1.3.7), encoded by CN68_RS11640 or CN68_RS10490 or CN68_RS11470. MetaNetX MNXR55978.
- Phosphoenolpyruvate + UDP-N-acetyl-alpha-D-glucosamine(2-) <-> phosphate + UDP-N-acetyl-3-O-(1-carboxyvinyl)-D-glucosamine in the cytosol. UDP-N-acetylglucosamine 1-carboxyvinyltransferase (EC 2.5.1.7), encoded by CN68_RS08495 or CN68_RS12385. MetaNetX MNXR55980.
- UDP-D-galactose(2-) -> UDP-D-galacto-1,4-furanose in the cytosol. UDPgalactopyranose mutase (EC 5.4.99.9), encoded by CN68_RS14200 or CN68_RS14205. MetaNetX MNXR55999.